One subsystem of Path2Models BMID000000140389, a genome-scale metabolic model of Brucella suis VBI22: 11 reactions and 16 genes.
The model assigns no subsystems; reactions are grouped by the KEGG pathway of their KEGG reaction, so a group may be only a fragment of its pathway. Arrows are two-way because the pipeline did not curate directions.

reaction | equation | compartment | EC | gene rule | PMID
D-Ribulose-5-phosphate 3-epimerase | D-xylulose 5-phosphate(2-) <=> D-ribulose 5-phosphate(2-) | intracellular | 5.1.3.1 | BSVBI22_A0846 or MetaCyc_GJTI_858_MONOMER | -
ATP:D-xylulose 5-phosphotransferase | H(+) + D-xylulose 5-phosphate(2-) + ADP <=> ATP + D-Xylulose | intracellular | 2.7.1.17 | BSVBI22_A0544 | -
D-xylose aldose-ketose-isomerase | D-xylose <=> D-Xylulose | intracellular | 5.3.1.5 | BSVBI22_A0543 | -
UTP:alpha-D-glucose-1-phosphate uridylyltransferase | H(+) + diphosphate(3-) + UDP-D-glucose(2-) <=> H(+) + UTP (3-) + alpha-D-glucose 1-phosphate(2-) | intracellular | 2.7.7.9 | BSVBI22_B0071 or MetaCyc_GJTI_2300_MONOMER | -
D-glucuronate aldose-ketose-isomerase | D-glucopyranuronate <=> D-fructuronate | intracellular | 5.3.1.12 | BSVBI22_B0804 | -
D-mannonate hydro-lyase | H2O + 2-dehydro-3-deoxy-D-gluconate <=> D-mannonate | intracellular | 4.2.1.8 | BSVBI22_B0806 or MetaCyc_GJTI_3040_MONOMER | -
D-Galacturonate aldose-ketose-isomerase | D-Tagaturonate <=> alpha-D-galacturonate | intracellular | 5.3.1.12 | BSVBI22_B0804 | -
2,5-dioxopentanoate:NADP+ 5-oxidoreductase | H2O + NADP(+) + 2,5-dioxopentanoate <=> 2 H(+) + 2-oxoglutarate + NADPH | intracellular | 1.2.1.-, 1.2.1.26, 1.2.1.3 | BSVBI22_A0210 or BSVBI22_B0899 or MetaCyc_GJTI_3306_MONOMER | -
D-altronate hydro-lyase (2-dehydro-3-deoxy-D-gluconate-forming) | H2O + 2-dehydro-3-deoxy-D-gluconate <=> D-altronate | intracellular | 4.2.1.7 | MetaCyc_GJTI_3032_MONOMER | -
Ribitol:NAD+ 2-oxidoreductase | H(+) + NADH(2-) + D-Ribulose <=> D-ribitol + NAD(+) | intracellular | 1.1.1.56 | BSVBI22_B0264 | -
UDP-glucose:NAD+ 6-oxidoreductase | H2O + UDP-D-glucose(2-) + 2 NAD(+) <=> 3 H(+) + 2 NADH(2-) + UDP-alpha-D-glucuronate(3-) | intracellular | 1.1.1.22 | BSVBI22_B0539 or MetaCyc_GJTI_2769_MONOMER | -

Genes: BSVBI22_A0846, MetaCyc_GJTI_858_MONOMER, BSVBI22_B0264, BSVBI22_A0544, BSVBI22_A0543, BSVBI22_B0071, MetaCyc_GJTI_2300_MONOMER, BSVBI22_B0539, MetaCyc_GJTI_2769_MONOMER, BSVBI22_B0804, BSVBI22_B0806, MetaCyc_GJTI_3040_MONOMER, BSVBI22_A0210, BSVBI22_B0899, MetaCyc_GJTI_3306_MONOMER, MetaCyc_GJTI_3032_MONOMER

Subsystem: Pentose and glucuronate interconversions